Pyruvate metabolism in Helicobacter pylori Hp H 42
Subsystem of AGORA2 Helicobacter pylori Hp H 42, a genome-scale metabolic model of Helicobacter pylori Hp H 42, version 2.01. It holds 9 reactions and 17 genes.
Reactions are grouped by the subsystem they have in other AGORA2 strains.

- Acetyl-CoA + Carboxybiotin-carboxyl-carrier protein => Holocarboxylase (biotin covalent bound to Lys residue of apoC) + Malonyl-CoA in the cytoplasm. Acetyl-CoA:carbon-dioxide ligase (ADP-forming) (EC 6.4.1.2), encoded by AYS20_RS02755 and AYS20_RS05185. MetaNetX MNXR48676.
- Acetate + ATP <=> Acetyl phosphate + ADP in the cytoplasm. acetate kinase (EC 2.7.2.1), encoded by WP_000404838.1 or AYS20_RS04940. MetaNetX MNXR390.
- Acetyl-CoA + phosphate <=> Acetyl phosphate + CoA in the cytoplasm. phosphotransacetylase (EC 2.3.1.8), encoded by AYS20_RS04945 or WP_001191485.1. MetaNetX MNXR4502.
- Acyl coenzyme A + H2O <=> R total + CoA + 2 H+ in the cytoplasm. Acyl-CoA hydrolase, encoded by AYS20_RS04830.
- (R)-Acetoin <=> (S)-Acetoin in the cytoplasm. (R)-Acetoin racemase, encoded by AYS20_RS07135 or WP_000861493.1.
- NAD+ + (S)-2-Hydroxyglutarate <=> 2-Oxoglutarate + H+ + NADH in the cytoplasm. (S)-alpha-hydroxyglutarate dehydrogenase, encoded by WP_000285105.1.
- D-Glyceraldehyde + H+ + NADH <=> Glycerol + NAD+ in the cytoplasm. alcohol dehydrogenase (glycerol) (EC 1.1.1.1), encoded by AYS20_RS07195 or AYS20_RS03580. MetaNetX MNXR68334.
- Acetyl-CoA + CO2 + Reduced ferredoxin <=> CoA + Oxidized ferredoxin + H+ + Pyruvate in the cytoplasm. Pyruvate-flavodoxin oxidoreductase (EC 1.2.7.-) (EC 1.2.7.1), encoded by AYS20_RS05745 or AYS20_RS05760 or AYS20_RS05755 or AYS20_RS05750. MetaNetX MNXR84837.
- 2-Oxobutanoate + H+ + Pyruvate => (S)-2-Aceto-2-hydroxybutanoate + CO2 in the cytoplasm. 2-aceto-2-hydroxybutanoate synthase (EC 2.2.1.6), encoded by WP_000751287.1. MetaNetX MNXR76182.

Genes: AYS20_RS02755, AYS20_RS05185, WP_000751287.1, WP_000404838.1, AYS20_RS04940, AYS20_RS04830, AYS20_RS07135, WP_000861493.1, WP_000285105.1, AYS20_RS07195, AYS20_RS03580, AYS20_RS05745, AYS20_RS05760, AYS20_RS05755, AYS20_RS05750, AYS20_RS04945, WP_001191485.1